Bacteroides_34 (cgj-tang/MAMBO_MCMC_run): D-Glutamine and D-glutamate metabolism
Organism: an organism or community that the file does not name
3 reactions and 3 genes.
The model file names no subsystems; reactions are grouped by the subsystem or pathway that their identifiers have in BiGG, VMH, KEGG or MetaCyc, so a group may be only a fragment of its pathway.

1. L-Glutamate racemase, EC 5.1.1.3
   L-Glutamate ⇌ D-Glutamate  (cytosol_0)
   Genes: kb|g.2291.peg.1856

2. UDP-N-acetylmuramoyl-L-alanine:D-glutamate ligase(ADP-forming), EC 6.3.2.9
   ATP + D-Glutamate + UDP-N-acetylmuramoyl-L-alanine → ADP + Phosphate + H+ + UDP-N-acetylmuramoyl-L-alanyl-D-glutamate  (cytosol_0)
   Genes: kb|g.2291.peg.2660

3. UDP-N-acetylmuramate:L-alanine ligase (ADP-forming), EC 6.3.2.8
   ATP + L-Alanine + UDP-MurNAc → ADP + Phosphate + H+ + UDP-N-acetylmuramoyl-L-alanine  (cytosol_0)
   Genes: kb|g.2291.peg.2183